One subsystem of Pseudomonas_SEED_model (SystemsBioinformatics/pub-data), a genome-scale metabolic model of Pseudomonas putida KT2440: 3 reactions and 6 genes.
The model file names no subsystems; reactions are grouped by the subsystem or pathway that their identifiers have in BiGG, VMH, KEGG or MetaCyc, so a group may be only a fragment of its pathway.

- ATP + D-Tagatose 6-phosphate ⇌ H+ + ADP + D-Tagatose 1,6-biphosphate in the cytosol_0. ATP D tagatose 6 phosphate 1 phosphotransferase (EC 2.7.1.11, 2.7.1.144, 2.7.1.56), encoded by PP_0794 and unknown gene. PROTEIN_ASSOCIATION:(PP_0794 and Unknown)
- UDP-glucose ⇌ UDP-galactose in the cytosol_0. UDP glucose 4 epimerase (EC 5.1.3.2), encoded by PP_1803 or PP_3206 or PP_3129 or PP_0501. PROTEIN_ASSOCIATION:(PP_1803 or PP_3206 or PP_3129 or PP_0501)
- 2-Dehydro-3-deoxy-D-galactonate 6-phosphate ⇌ Pyruvate + Glyceraldehyde3-phosphate in the cytosol_0. 2 dehydro 3 deoxy D galactonate 6 phosphate D glyceraldehyde 3 phosphate lyase pyruvate forming (EC 4.1.2.21, 4.1.2.55), encoded by PP_0392. PROTEIN_ASSOCIATION:PP_0392

Subsystem: Galactose metabolism